Phospholipid Biosynthesis CL(10:0/16:1(9Z)/10:0/16:1(9Z)) (SMP0560275)

Organism: Methyloversatilis universalis Fam500
Category: Metabolite Pathway / Metabolic
Propagated by homology from SMP0001767

Description:
Phospholipids are membrane components in E. coli. The major phospholipids of E. coli are phosphatidylethanolamine, phosphatidylglycerol, and cardiolipin. All phospholipids contain sn-glycerol-3-phosphate esterified with fatty acids at the sn-1 and sn-2 positions. The reaction starts from a glycerone phosphate (dihydroxyacetone phosphate) produced in glycolysis. The glycerone phosphate is transformed into an sn-glycerol 3-phosphate (glycerol 3 phosphate) by NADPH-driven glycerol-3-phosphate dehydrogenase. sn-Glycerol 3-phosphate is transformed to a 1-acyl-sn-glycerol 3-phosphate (lysophosphatidic acid). This can be achieved by an sn-glycerol-3-phosphate acyltransferase that interacts either with a long-chain acyl-CoA or with an acyl-[acp]. The 1-acyl-sn-glycerol 3-phosphate is transformed into a 1,2-diacyl-sn-glycerol 3-phosphate (phosphatidic acid) through a 1-acylglycerol-3-phosphate O-acyltransferase. This compound is then converted into a CPD-diacylglycerol through a CTP phosphatidate cytididyltransferase. CPD-diacylglycerol can be transformed either into an L-1-phosphatidylserine or an L-1-phosphatidylglycerol-phosphate through a phosphatidylserine synthase or a phosphatidylglycerophosphate synthase, respectively. The L-1-phosphatidylserine transforms into L-1-phosphatidylethanolamine through a phosphatidylserine decarboxylase. On the other hand, L-1-phosphatidylglycerol-phosphate gets transformed into an L-1-phosphatidyl-glycerol through a phosphatidylglycerophosphatase. These 2 products combine to produce a cardiolipin and an ethanolamine. The L-1 phosphatidyl-glycerol can also interact with cardiolipin synthase resulting in a glycerol and a cardiolipin.